KBase model GCF_000014265.1: Alanine, aspartate and glutamate metabolism
Organism: Trichodesmium erythraeum IMS101
12 reactions and 26 genes.
The model file names no subsystems; reactions are grouped by the subsystem or pathway that their identifiers have in BiGG, VMH, KEGG or MetaCyc, so a group may be only a fragment of its pathway.

1. L-Aspartic acid:oxygen oxidoreductase (deaminating), EC 1.4.3.16, 1.4.3.2
   H2O + O2 + L-Aspartate => NH3 + H2O2 + Oxaloacetate  (cytosol)
   Genes: TERY_RS11665

2. L-Aspartate:2-oxoglutarate aminotransferase, EC 2.6.1.1
   2-Oxoglutarate + L-Aspartate <=> L-Glutamate + Oxaloacetate  (cytosol)
   Genes: TERY_RS01355 and TERY_RS16930 and TERY_RS04430

3. L-glutamine:D-fructose-6-phosphate isomerase (deaminating), EC 2.6.1.16
   L-Glutamine + D-fructose-6-phosphate <=> L-Glutamate + D-Glucosamine phosphate  (cytosol)
   Genes: TERY_RS02150

4. (S)-1-pyrroline-5-carboxylate:NAD+ oxidoreductase, EC 1.5.1.12
   2 H2O + NAD + 1-Pyrroline-5-carboxylate <=> NADH + L-Glutamate + H+  (cytosol)
   Genes: TERY_RS16535

5. L-Glutamate:ammonia ligase (ADP-forming), EC 6.3.1.2
   ATP + NH3 + L-Glutamate => ADP + Phosphate + L-Glutamine + H+  (cytosol)
   Genes: TERY_RS18430 or TERY_RS08705

6. L-aspartate:L-glutamine amido-ligase (AMP-forming), EC 6.3.5.4
   H2O + ATP + L-Aspartate + L-Glutamine => PPi + AMP + L-Glutamate + 2 H+ + L-Asparagine  (cytosol)
   Genes: TERY_RS12020

7. L-Glutamate:NADP+ oxidoreductase (deaminating), EC 1.4.1.3, 1.4.1.4
   H2O + NADP + L-Glutamate <=> NADPH + NH3 + 2-Oxoglutarate + H+  (cytosol)
   Genes: TERY_RS20800

8. L-Glutamine amidohydrolase, EC 3.5.1.2, 3.5.1.38, 6.3.5.4
   H2O + L-Glutamine => NH3 + L-Glutamate  (cytosol)
   Genes: TERY_RS19185 or TERY_RS09375

9. Succinate-semialdehyde:NAD+ oxidoreductase, EC 1.2.1.16, 1.2.1.24
   H2O + NAD + 4-Oxobutanoate => NADH + Succinate + 2 H+  (cytosol)
   Genes: TERY_RS09080

10. L-Alanine:NAD+ oxidoreductase (deaminating), EC 1.4.1.1
   H2O + NAD + L-Alanine <=> NADH + NH3 + Pyruvate + H+  (cytosol)
   Genes: TERY_RS15220

11. L-Citrulline:L-aspartate ligase (AMP-forming), EC 6.3.4.5
   ATP + L-Aspartate + Citrulline <=> PPi + AMP + 2 H+ + L-Argininosuccinate  (cytosol)
   Genes: TERY_RS25865 and TERY_RS04150

12. 2-(Nomega-L-arginino)succinate arginine-lyase (fumarate-forming), EC 4.3.2.1
   L-Argininosuccinate <=> L-Arginine + Fumarate  (cytosol)
   Genes: TERY_RS25235 and TERY_RS25660 and TERY_RS07150 and TERY_RS26055 and TERY_RS03535 and TERY_RS25240 and TERY_RS25340 and TERY_RS21545 and TERY_RS25345 and TERY_RS26060

Genes: TERY_RS11665, TERY_RS12020, TERY_RS25235, TERY_RS25660, TERY_RS07150, TERY_RS26055, TERY_RS03535, TERY_RS25240, TERY_RS25340, TERY_RS21545, TERY_RS25345, TERY_RS26060, TERY_RS02150, TERY_RS16535, TERY_RS09080, TERY_RS18430, TERY_RS08705, TERY_RS19185, TERY_RS09375, TERY_RS20800, TERY_RS15220, TERY_RS01355, TERY_RS16930, TERY_RS04430, TERY_RS25865, TERY_RS04150